One subsystem of Path2Models BMID000000141639, a genome-scale metabolic model of Sphaerochaeta globosa (strain ATCC BAA-1886 / DSM 22777 / Buddy): 18 reactions and 28 genes.
The model assigns no subsystems; reactions are grouped by the KEGG pathway of their KEGG reaction, so a group may be only a fragment of its pathway. Arrows are two-way because the pipeline did not curate directions.

1. (S)-malate hydro-lyase (fumarate-forming), EC 4.2.1.2
   H2O + fumarate(2-) <-> (S)-malate  (intracellular)
   Genes: SpiBuddy_2280 or SpiBuddy_2281

2. isocitrate hydro-lyase (cis-aconitate-forming), EC 4.2.1.3
   H2O + cis-aconitate(3-) <-> isocitrate(3-)  (intracellular)
   Genes: SpiBuddy_1191

3. Isocitrate:NADP+ oxidoreductase (decarboxylating), EC 1.1.1.42
   CO(2) + 2-oxoglutarate + NADPH <-> NADP(+) + isocitrate(3-)  (intracellular)
   Genes: SpiBuddy_1192

4. 5,10-methylenetetrahydrofolate:NADP+ oxidoreductase, EC 1.5.1.5
   (6R)-5,10-methylenetetrahydrofolate + NADP(+) <-> (6R)-5,10-methenyltetrahydrofolate + NADPH  (intracellular)
   Genes: SpiBuddy_1418

5. 5,10-Methenyltetrahydrofolate 5-hydrolase (decyclizing), EC 3.5.4.9, 6.3.4.3
   H2O + (6R)-5,10-methenyltetrahydrofolate <-> H(+) + 10-formyltetrahydrofolate(2-)  (intracellular)
   Genes: SpiBuddy_1418

6. Formate:tetrahydrofolate ligase (ADP-forming), EC 3.5.4.9, 6.3.4.3
   ATP + formate + (6S)-5,6,7,8-tetrahydrofolate <-> 10-formyltetrahydrofolate(2-) + ADP + phosphate  (intracellular)
   Genes: SpiBuddy_2151

7. citrate hydro-lyase (cis-aconitate-forming), EC 4.2.1.3, 4.2.1.4
   H2O + cis-aconitate(3-) <-> citrate  (intracellular)
   Genes: SpiBuddy_1191

8. acetyl-CoA:oxaloacetate C-acetyltransferase [(pro-S)-carboxymethyl-forming, ADP-phosphorylating], EC 2.3.3.8, 4.1.3.6
   CoA + citrate + ATP <-> acetyl-CoA(4-) + oxaloacetate + ADP + phosphate  (intracellular)
   Genes: SpiBuddy_1194

9. Acetyl-CoA:acetyl-CoA C-acetyltransferase, EC 2.3.1.16, 2.3.1.9
   CoA + acetoacetyl-CoA(4-) <-> 2 acetyl-CoA(4-)  (intracellular)
   Genes: SpiBuddy_2603

10. acetyl-CoA:phosphate acetyltransferase, EC 2.3.1.8
   CoA + acetyl phosphate(2-) <-> acetyl-CoA(4-) + phosphate  (intracellular)
   Genes: SpiBuddy_1988

11. Acetyl-CoA:carbon-dioxide ligase (ADP-forming), EC 6.4.1.2
   H(+) + malonyl-CoA(5-) + ADP + phosphate <-> acetyl-CoA(4-) + ATP + bicarbonate  (intracellular)
   Genes: SpiBuddy_0473 or SpiBuddy_0474 or SpiBuddy_0475 or SpiBuddy_0476

12. Pyruvate:carbon-dioxide ligase (ADP-forming), EC 6.4.1.1
   pyruvate + ATP + bicarbonate <-> H(+) + oxaloacetate + ADP + phosphate  (intracellular)
   Genes: SpiBuddy_0561 or SpiBuddy_0507 or SpiBuddy_0560 or SpiBuddy_0562

13. phosphate:oxaloacetate carboxy-lyase (adding phosphate;phosphoenolpyruvate-forming), EC 4.1.1.31
   H(+) + oxaloacetate + phosphate <-> CO(2) + H2O + phosphoenolpyruvate  (intracellular)
   Genes: SpiBuddy_2721

14. pyruvate:ferredoxin 2-oxidoreductase (CoA-acetylating), EC 1.2.7.-, 1.2.7.1
   H(+) + CO(2) + reduced ferredoxin + acetyl-CoA(4-) <-> CoA + oxidized ferredoxin + pyruvate  (intracellular)
   Genes: SpiBuddy_1066 or SpiBuddy_2225 or SpiBuddy_2226 or SpiBuddy_2476 or SpiBuddy_2477 or SpiBuddy_2478 or SpiBuddy_0064

15. 2-oxoglutarate:ferredoxin oxidoreductase (decarboxylating), EC 1.2.7.3
   2 H(+) + CO(2) + 2 reduced ferredoxin + succinyl-CoA(5-) <-> CoA + 2 oxidized ferredoxin + 2-oxoglutarate  (intracellular)
   Genes: SpiBuddy_2225 or SpiBuddy_2476

16. ATP:pyruvate,phosphate phosphotransferase, EC 2.7.9.1
   pyruvate + ATP + phosphate <-> H(+) + diphosphate(3-) + AMP + phosphoenolpyruvate  (intracellular)
   Genes: SpiBuddy_1290

17. ATP:pyruvate,water phosphotransferase, EC 2.7.9.2
   H2O + pyruvate + ATP <-> 2 H(+) + AMP + phosphoenolpyruvate + phosphate  (intracellular)
   Genes: SpiBuddy_2758

18. ATP:acetate phosphotransferase, EC 2.7.2.1, 2.7.2.15
   acetyl phosphate(2-) + ADP <-> acetate + ATP  (intracellular)
   Genes: SpiBuddy_1669

Subsystem: Carbon fixation pathways in prokaryotes